Lactobacillus plantarum subsp. plantarum strain TS12 (Tjmoutinho/Lactobacillus): Glyoxylate and dicarboxylate metabolism
Organism: Lactiplantibacillus plantarum subsp. plantarum
7 reactions and 7 genes.
The model file names no subsystems; reactions are grouped by the subsystem or pathway that their identifiers have in BiGG, VMH, KEGG or MetaCyc, so a group may be only a fragment of its pathway.

- NAD + Glycerate ⇌ NADH + H+ + Tartronate semialdehyde in the cytosol. (R)-Glycerate:NAD+ oxidoreductase (EC 1.1.1.60), encoded by 337330_._18_._peg_._3202 or 337330_._18_._peg_._3202.
- NADP + Glycerate ⇌ NADPH + H+ + Tartronate semialdehyde in the cytosol. (R)-Glycerate:NADP+ oxidoreductase (EC 1.1.1.60), encoded by 337330_._18_._peg_._3202 or 337330_._18_._peg_._3202.
- Tartrate → H2O + Oxaloacetate in the cytosol. (R,R)-tartrate hydro-lyase (oxaloacetate-forming) (EC 4.2.1.32), encoded by 337330_._18_._peg_._3085 or 337330_._18_._peg_._3086.
- NADP + Glycolate ⇌ NADPH + Glyoxalate + H+ in the cytosol. Glycolate:NADP+ oxidoreductase (EC 1.1.1.26, 1.1.1.79), encoded by 337330_._18_._peg_._2811 and 337330_._18_._peg_._2811.
- NAD + Glycolate ⇌ NADH + Glyoxalate + H+ in the cytosol. Glycolate:NAD+ oxidoreductase (EC 1.1.1.26, 1.1.1.29, 1.1.99.14), encoded by (337330_._18_._peg_._2811 and 337330_._18_._peg_._2811) or 337330_._18_._peg_._2811.
- NAD + Glycine + Tetrahydrofolate ⇌ NADH + CO2 + NH3 + 5-10-Methylenetetrahydrofolate in the cytosol. glycine synthase (EC 1.4.4.2, 1.8.1.4, 2.1.2.10), encoded by 337330_._18_._peg_._1305.
- H+ + Hydroxypyruvate ⇌ CO2 + Glycolaldehyde in the cytosol. hydroxypyruvate carboxy-lyase (glycolaldehyde-forming) (EC 4.1.1.40), encoded by 337330_._18_._peg_._1427 or 337330_._18_._peg_._1676.

Genes: 337330_._18_._peg_._3202, 337330_._18_._peg_._3085, 337330_._18_._peg_._3086, 337330_._18_._peg_._2811, 337330_._18_._peg_._1305, 337330_._18_._peg_._1427, 337330_._18_._peg_._1676